Plant polysaccharide degradation in Salmonella enterica subsp enterica serovar Agona str 30 H 04
Subsystem of AGORA2 Salmonella enterica subsp enterica serovar Agona str 30 H 04, a genome-scale metabolic model of Salmonella enterica subsp enterica serovar Agona str 30 H 04, version 2.01. It holds 6 reactions and 4 genes.

- Apigenin 7-O-beta-D-glucoside + UDP-apiose ⇌ Apigenin 7-O-[beta-D-apiosyl-(1->2)-beta-D-glucoside] + proton + UDP in the cytosol. UDP-apiose:apigenin 7-O-beta-D-glucoside 2-O-beta-D-apiofuranosyltransferase, encoded by SA30_RS17955.
- Arabinotriose + 2 Water → 3 L-arabinose in the periplasm. arabinotriose arabinosidase, periplasmatic, no gene assigned.
- L-arabinose + ATP ⇌ ADP + beta-L-Arabinose 1-phosphate in the cytosol. ATP:L-arabinose 1-phosphotransferase, encoded by SA30_RS19375 or WP_000143953.1.
- Water + Melibiose → D-Galactose + D-glucose in the cytosol. a-galactosidase (melibiose) (EC 3.2.1.22), encoded by SA30_RS10600. MetaNetX MNXR93706.
- Water + Stachyose ⇌ D-Galactose + Raffinose in the cytosol. a-galactosidase (stachyose) (EC 3.2.1.22), encoded by SA30_RS10600. MetaNetX MNXR35877.
- Water + Raffinose → D-Galactose + Sucrose in the cytosol. Raffinose galactohydrolase (EC 3.2.1.22), encoded by SA30_RS10600. MetaNetX MNXR32322.

Genes: SA30_RS17955, SA30_RS19375, WP_000143953.1, SA30_RS10600